AGORA2 Salmonella bongori NCTC 12419: Tyrosine metabolism
Organism: Salmonella bongori NCTC 12419
12 reactions and 11 genes.

1. 3-Hydroxyphenylacetate,NADH:oxygen oxidoreductase (3-hydroxylating) (3HPHACOX), EC 1.14.13.3
   3-Hydroxyphenylacetate + H+ + NADH + O2 → (3,4-dihydroxyphenyl)acetate + H2O + NAD+  (cytosol)
   Genes: hpaB

2. 3,4-dihydroxyphenylacetate 2,3-dioxygenase (DHPDO), EC 1.13.11.15
   (3,4-dihydroxyphenyl)acetate + O2 → 5-Carboxymethyl-2-hydroxymuconate semialdehyde + H+  (cytosol)
   Genes: hpaD

3. 4 carboxy 2 hydroxymuconate 6 semialdehyde dehydrogenase (4C2HM6SADH), EC 1.1.1.312
   5-Carboxymethyl-2-hydroxymuconate semialdehyde + H2O + NAD+ → 5-Carboxymethyl-2-hydroxymuconate + 2 H+ + NADH  (cytosol)
   Genes: hpaE

4. 5 carboxymethyl 2 hydroxymuconate delta isomerase (5CM2HMUDI), EC 5.3.3.10
   5-Carboxymethyl-2-hydroxymuconate ⇌ 5-Carboxy-2-oxohept-3-enedioate  (cytosol)
   Genes: SBG_RS04945

5. 5 carboxy 2 oxohept 3 enedioate decarboxylation (5C2O3EDDC), EC 4.1.1.68
   5-Carboxy-2-oxohept-3-enedioate + H+ → 2-Hydroxyhepta-2-4-dienedioate + CO2  (cytosol)
   Genes: hpaG

6. 2-hydroxyhepta-2,4-diene-1,7-dioate isomerase (HHDDI), EC 4.1.1.68
   2-Hydroxyhepta-2-4-dienedioate ⇌ 2-Oxohept-3-ene-1,7-dioate  (cytosol)
   Genes: hpaG

7. 2-oxo-hept-3-ene-1,7-dioate hydratase (OHEDH), EC 4.2.1.-
   2-Oxohept-3-ene-1,7-dioate + H2O → 2,4-Dihydroxyhept-2-enedioate  (cytosol)
   Genes: hpaH

8. 2,4-dihydroxyhept-2-ene-1,7-dioic acid aldolase (DHEDAA), EC 4.1.2.52
   2,4-Dihydroxyhept-2-enedioate → Pyruvate + Succinic semialdehyde  (cytosol)
   Genes: hpaI

9. 4-hydroxyphenylacetate,nadh[c]:oxygen oxidoreductase (3-hydroxylating) (4HP34DHPD), EC 1.14.13.3
   4-hydroxyphenylacetate + H+ + NADH + O2 → (3,4-dihydroxyphenyl)acetate + H2O + NAD+  (cytosol)
   Genes: hpaB

10. prephenate dehydrogenase (PPND), EC 1.3.1.12
   NAD+ + Prephenate → 3-(4-hydroxyphenyl)pyruvate + CO2 + NADH  (cytosol)
   Genes: tyrA

11. Tyrosine Transaminase (TYRTA), EC 2.6.1.1, 2.6.1.5, 2.6.1.57, 2.6.1.9
   2-Oxoglutarate + L-tyrosine ⇌ 3-(4-hydroxyphenyl)pyruvate + L-glutamate  (cytosol)
   Genes: aspC or tyrB or (unknown gene and hisC)

12. PrephenateNADP+ oxidoreductase(decarboxylating) (PPND2), EC 1.3.1.13
   NADP+ + Prephenate → 3-(4-hydroxyphenyl)pyruvate + CO2 + NADPH  (cytosol)
   Genes: tyrA

Genes: hpaB, hpaE, hpaG, SBG_RS04945, hpaI, hpaD, hpaH, tyrA, aspC, tyrB, hisC